Biosynthesis of various plant secondary metabolites - Mycobacterium sp. KMS
KEGG pathway mkm00999
Organism: Mycobacterium sp. KMS (Prokaryotes > Bacteria > Actinomycetota > Mycobacterium)
Genes are placed on KEGG's reference pathway by orthology. The organism may not use every step.
Class: Metabolism > Biosynthesis of other secondary metabolites

## Reactions
  L-Methionine => S-Adenosyl-L-methionine. Orthophosphate + Diphosphate + S-Adenosyl-L-methionine <=> ATP + L-Methionine + H2O (R00177, EC 2.5.1.6). Catalysed by S-adenosylmethionine synthetase: Mkms_2420.
  3-Dehydroshikimate => 3,5-Dehydroshikimate. 3-Dehydroshikimate + NADP+ <=> 3,5-Dehydroshikimate + NADPH + H+ (R12885, EC 1.1.1.25). Catalysed by shikimate dehydrogenase: Mkms_4369.
